Renz2020 - GEM of Human alveolar macrophage with SARS-CoV-2 (MSBIDynamics/HMPV-Host-VBOF): Anaplerotic Reactions
Organism: an organism or community that the file does not name
3 reactions.
The model file names no subsystems; reactions are grouped by the subsystem or pathway that their identifiers have in BiGG, VMH, KEGG or MetaCyc, so a group may be only a fragment of its pathway.

1. Malic enzyme (NADP), EC 1.1.1.40
   mal-L + NADP+ -> CO2 + NADPH + Pyruvate  (cytoplasm)
   Rhea 18254, 18255; KEGG R00216; MetaNetX MNXR101443

2. Inorganic diphosphatase, EC 3.6.1.1
   H2O + Diphosphate -> H+ + 2 Phosphate  (cytoplasm)
   Rhea 24576, 24577; KEGG R00004; MetaNetX MNXR100808

3. Inorganic triphosphatase, EC 3.6.1.25
   H2O + Inorganic triphosphate -> H+ + Phosphate + Diphosphate  (cytoplasm)
   Rhea 14160, 14157; KEGG R00138; MetaNetX MNXR103069